Pathway: 2-Oxocarboxylic acid metabolism - Marivivens sp. LCG002
KEGG pathway malc01210
Organism: Marivivens sp. LCG002 (Prokaryotes > Bacteria > Alphaproteobacteria > Marivivens)
The steps and any description are KEGG's general ones. This genome's genes are matched to them by orthology.
Class: Pathway map

[Valine/isoleucine biosynthesis, pyruvate => valine / 2-oxobutanoate => isoleucine (module M00019, complete in this genome)]
(1) Pyruvate => (S)-2-Acetolactate. (S)-2-Acetolactate + CO2 <=> 2 Pyruvate (R00226, EC 2.2.1.6). Catalysed by acetolactate synthase I/II/III large subunit: QQG91_00685, QQG91_07365; acetolactate synthase I/III small subunit: ilvN (QQG91_07370).
(2) (S)-2-Acetolactate <=> 3-Hydroxy-3-methyl-2-oxobutanoic acid (R05071, EC 1.1.1.86). Catalysed by ketol-acid reductoisomerase: ilvC (QQG91_09375).
(3) 3-Hydroxy-3-methyl-2-oxobutanoic acid => (R)-2,3-Dihydroxy-3-methylbutanoate. (R)-2,3-Dihydroxy-3-methylbutanoate + NADP+ <=> 3-Hydroxy-3-methyl-2-oxobutanoic acid + NADPH + H+ (R04440, EC 1.1.1.86). Catalysed by ketol-acid reductoisomerase: ilvC.
* Alternative to steps 2-3: (S)-2-Acetolactate => (R)-2,3-Dihydroxy-3-methylbutanoate. (R)-2,3-Dihydroxy-3-methylbutanoate + NADP+ <=> (S)-2-Acetolactate + NADPH + H+ (R04439, EC 1.1.1.86). Catalysed by ketol-acid reductoisomerase: ilvC.
(4) (R)-2,3-Dihydroxy-3-methylbutanoate => 3-Methyl-2-oxobutanoic acid. (R)-2,3-Dihydroxy-3-methylbutanoate <=> 3-Methyl-2-oxobutanoic acid + H2O (R04441, EC 4.2.1.9). Catalysed by dihydroxy-acid dehydratase: ilvD (QQG91_12275).
(5) 3-Methyl-2-oxobutanoic acid <=> L-Valine. L-Valine + 2-Oxoglutarate <=> 3-Methyl-2-oxobutanoic acid + L-Glutamate (R01214, EC 2.6.1.42). Catalysed by branched-chain amino acid aminotransferase: QQG91_05275, QQG91_13735.
(6) New starting compound: 2-Oxobutanoate => (S)-2-Aceto-2-hydroxybutanoate. Pyruvate + 2-Oxobutanoate <=> (S)-2-Aceto-2-hydroxybutanoate + CO2 (R08648, EC 2.2.1.6). Catalysed by acetolactate synthase I/II/III large subunit: QQG91_00685, QQG91_07365; acetolactate synthase I/III small subunit: ilvN.
(7) (S)-2-Aceto-2-hydroxybutanoate <=> (R)-3-Hydroxy-3-methyl-2-oxopentanoate (R05069, EC 1.1.1.86). Catalysed by ketol-acid reductoisomerase: ilvC.
(8) (R)-3-Hydroxy-3-methyl-2-oxopentanoate => (R)-2,3-Dihydroxy-3-methylpentanoate. (R)-2,3-Dihydroxy-3-methylpentanoate + NADP+ <=> (R)-3-Hydroxy-3-methyl-2-oxopentanoate + NADPH + H+ (R05068, EC 1.1.1.86). Catalysed by ketol-acid reductoisomerase: ilvC.
(9) (R)-2,3-Dihydroxy-3-methylpentanoate => (S)-3-Methyl-2-oxopentanoic acid. (R)-2,3-Dihydroxy-3-methylpentanoate <=> (S)-3-Methyl-2-oxopentanoic acid + H2O (R05070, EC 4.2.1.9). Catalysed by dihydroxy-acid dehydratase: ilvD.
(10) (S)-3-Methyl-2-oxopentanoic acid <=> L-Isoleucine. L-Isoleucine + 2-Oxoglutarate <=> (S)-3-Methyl-2-oxopentanoic acid + L-Glutamate (R02199, EC 2.6.1.42). Catalysed by branched-chain amino acid aminotransferase: QQG91_05275, QQG91_13735.

[Citrate cycle, first carbon oxidation, oxaloacetate => 2-oxoglutarate (module M00010, complete in this genome)]
(1) Oxaloacetate + Acetyl-CoA => Citrate. Citrate + CoA <=> Acetyl-CoA + H2O + Oxaloacetate (R00351, EC 2.3.3.1). Catalysed by citrate synthase: QQG91_05565.
(2) Citrate => Isocitrate. Citrate <=> cis-Aconitate + H2O (R01325, EC 4.2.1.3). Catalysed by aconitate hydratase A / 2-methylisocitrate dehydratase: acnA (QQG91_07700). Then: Isocitrate <=> cis-Aconitate + H2O (R01900, EC 4.2.1.3). Catalysed by aconitate hydratase A / 2-methylisocitrate dehydratase: acnA. Alternatively: Citrate <=> Isocitrate (R01324, EC 4.2.1.3). Catalysed by aconitate hydratase A / 2-methylisocitrate dehydratase: acnA.
(3) Isocitrate => 2-Oxoglutarate. Isocitrate + NADP+ <=> Oxalosuccinate + NADPH + H+ (R01899, EC 1.1.1.42). Catalysed by isocitrate dehydrogenase: QQG91_05730. Then: Oxalosuccinate <=> 2-Oxoglutarate + CO2 (R00268, EC 1.1.1.42). Catalysed by isocitrate dehydrogenase: QQG91_05730. Alternatively: Isocitrate + NADP+ <=> 2-Oxoglutarate + CO2 + NADPH + H+ (R00267, EC 1.1.1.42). Catalysed by isocitrate dehydrogenase: QQG91_05730.

[Ornithine biosynthesis, glutamate => ornithine (module M00028, complete in this genome)]
(1) L-Glutamate => N-Acetyl-L-glutamate. Acetyl-CoA + L-Glutamate <=> CoA + N-Acetyl-L-glutamate (R00259, EC 2.3.1.1). Catalysed by glutamate N-acetyltransferase / amino-acid N-acetyltransferase: argJ (QQG91_13970).
(2) N-Acetyl-L-glutamate => N-Acetyl-L-glutamate 5-phosphate. ATP + N-Acetyl-L-glutamate <=> ADP + N-Acetyl-L-glutamate 5-phosphate (R02649, EC 2.7.2.8). Catalysed by acetylglutamate kinase: argB (QQG91_12360).
(3) N-Acetyl-L-glutamate 5-phosphate => N-Acetyl-L-glutamate 5-semialdehyde. N-Acetyl-L-glutamate 5-semialdehyde + Orthophosphate + NADP+ <=> N-Acetyl-L-glutamate 5-phosphate + NADPH + H+ (R03443, EC 1.2.1.38). Catalysed by N-acetyl-gamma-glutamyl-phosphate reductase: argC (QQG91_05520).
(4) N-Acetyl-L-glutamate 5-semialdehyde => N-Acetylornithine. N-Acetylornithine + 2-Oxoglutarate <=> N-Acetyl-L-glutamate 5-semialdehyde + L-Glutamate (R02283, EC 2.6.1.11). Catalysed by acetylornithine/N-succinyldiaminopimelate aminotransferase: QQG91_10705.
(5) N-Acetylornithine => L-Ornithine. N-Acetylornithine + L-Glutamate <=> L-Ornithine + N-Acetyl-L-glutamate (R02282, EC 2.3.1.35). Catalysed by glutamate N-acetyltransferase / amino-acid N-acetyltransferase: argJ.

[Leucine biosynthesis, 2-oxoisovalerate => 2-oxoisocaproate (module M00432, complete in this genome)]
(1) 3-Methyl-2-oxobutanoic acid + Acetyl-CoA => alpha-Isopropylmalate. alpha-Isopropylmalate + CoA <=> Acetyl-CoA + 3-Methyl-2-oxobutanoic acid + H2O (R01213, EC 2.3.3.13). Catalysed by 2-isopropylmalate synthase: QQG91_02425, cimA (QQG91_05935).
(2) alpha-Isopropylmalate => (2R,3S)-3-Isopropylmalate. alpha-Isopropylmalate <=> 2-Isopropylmaleate + H2O (R03968, EC 4.2.1.33). Catalysed by 3-isopropylmalate/(R)-2-methylmalate dehydratase large subunit: leuC (QQG91_00465); 3-isopropylmalate/(R)-2-methylmalate dehydratase small subunit: leuD (QQG91_00460). Then: (2R,3S)-3-Isopropylmalate <=> 2-Isopropylmaleate + H2O (R04001, EC 4.2.1.33). Catalysed by 3-isopropylmalate/(R)-2-methylmalate dehydratase large subunit: leuC; 3-isopropylmalate/(R)-2-methylmalate dehydratase small subunit: leuD.
(3) (2R,3S)-3-Isopropylmalate => 4-Methyl-2-oxopentanoate. (2R,3S)-3-Isopropylmalate + NAD+ <=> (2S)-2-Isopropyl-3-oxosuccinate + NADH + H+ (R04426, EC 1.1.1.85). Catalysed by 3-isopropylmalate dehydrogenase: leuB (QQG91_00445), QQG91_08915. Then: 4-Methyl-2-oxopentanoate + CO2 <=> (2S)-2-Isopropyl-3-oxosuccinate (R01652). Non-enzymatic.

[Isoleucine biosynthesis, pyruvate => 2-oxobutanoate (module M00535, partly present)]
(1) Pyruvate => (R)-2-Methylmalate. Reaction R07399. No gene is listed for this step.
(2) (R)-2-Methylmalate => 2-Methylmaleate. (R)-2-Methylmalate <=> 2-Methylmaleate + H2O (R03896, EC 4.2.1.35). Catalysed by 3-isopropylmalate/(R)-2-methylmalate dehydratase large subunit: leuC; 3-isopropylmalate/(R)-2-methylmalate dehydratase small subunit: leuD.
(3) 2-Methylmaleate => D-erythro-3-Methylmalate. 2-Methylmaleate + H2O <=> D-erythro-3-Methylmalate (R03898, EC 4.2.1.35). Catalysed by 3-isopropylmalate/(R)-2-methylmalate dehydratase large subunit: leuC; 3-isopropylmalate/(R)-2-methylmalate dehydratase small subunit: leuD.
(4) D-erythro-3-Methylmalate => 2-Oxobutanoate. 2-Oxobutanoate + CO2 + NADH + H+ <=> D-erythro-3-Methylmalate + NAD+ (R00994, EC 1.1.1.85). Catalysed by 3-isopropylmalate dehydrogenase: leuB, QQG91_08915.

[Further reactions]
* L-Aspartate => 4-Phospho-L-aspartate. ATP + L-Aspartate <=> ADP + 4-Phospho-L-aspartate (R00480, EC 2.7.2.4). Catalysed by aspartate kinase: QQG91_01385.
* 4-Phospho-L-aspartate => L-Aspartate 4-semialdehyde. L-Aspartate 4-semialdehyde + Orthophosphate + NADP+ <=> 4-Phospho-L-aspartate + NADPH + H+ (R02291, EC 1.2.1.11). Catalysed by aspartate-semialdehyde dehydrogenase: QQG91_00360.
* Links 2-Oxoglutarate + L-Phenylalanine and L-Glutamate + Phenylpyruvate. L-Phenylalanine + 2-Oxoglutarate <=> Phenylpyruvate + L-Glutamate (R00694, EC 2.6.1.1). Catalysed by aspartate aminotransferase: QQG91_09785.
* Links 2-Oxoglutarate + L-Tyrosine and L-Glutamate + 3-(4-Hydroxyphenyl)pyruvate. L-Tyrosine + 2-Oxoglutarate <=> 3-(4-Hydroxyphenyl)pyruvate + L-Glutamate (R00734, EC 2.6.1.1). Catalysed by aspartate aminotransferase: QQG91_09785.
* 2-Oxoglutarate => Succinyl-CoA. 2-Oxoglutarate + CoA + NAD+ <=> Succinyl-CoA + CO2 + NADH + H+ (R08549, EC 1.2.1.105). Catalysed by 2-oxoglutarate dehydrogenase E1 component: QQG91_11245; dihydrolipoyl dehydrogenase: lpdA (QQG91_05065), lpdA (QQG91_11260); 2-oxoglutarate dehydrogenase E2 component (dihydrolipoamide succinyltransferase): odhB (QQG91_11250).
* 2-Oxoadipate => Glutaryl-CoA. 2-Oxoadipate + CoA + NAD+ <=> Glutaryl-CoA + CO2 + NADH + H+ (R01933, EC 1.2.1.-). Catalysed by dihydrolipoyl dehydrogenase: lpdA; 2-oxoglutarate dehydrogenase E2 component (dihydrolipoamide succinyltransferase): odhB.
* Pyruvate => Acetyl-CoA. Pyruvate + CoA + NAD+ <=> Acetyl-CoA + CO2 + NADH + H+ (R00209, EC 1.2.1.104). Catalysed by pyruvate dehydrogenase E1 component subunit alpha: pdhA (QQG91_07450); pyruvate dehydrogenase E1 component subunit beta: QQG91_07455; dihydrolipoyl dehydrogenase: lpdA; pyruvate dehydrogenase E2 component (dihydrolipoyllysine-residue acetyltransferase): QQG91_07460.
* 3-Methyl-2-oxobutanoic acid => 2-Methylpropanoyl-CoA. 3-Methyl-2-oxobutanoic acid + CoA + NAD+ <=> 2-Methylpropanoyl-CoA + CO2 + NADH + H+ (R01210, EC 1.2.1.25). Catalysed by dihydrolipoyl dehydrogenase: lpdA.
* 2-Oxobutanoate <=> (S)-2-Aminobutanoate. (S)-2-Aminobutanoate + 2-Oxoglutarate <=> 2-Oxobutanoate + L-Glutamate (R10991, EC 2.6.1.42). Catalysed by branched-chain amino acid aminotransferase: QQG91_05275, QQG91_13735.
* (S)-3-Methyl-2-oxopentanoic acid => (S)-2-Methylbutanoyl-CoA. (S)-3-Methyl-2-oxopentanoic acid + CoA + NAD+ <=> (S)-2-Methylbutanoyl-CoA + CO2 + NADH + H+ (R03171, EC 1.2.1.25). Catalysed by dihydrolipoyl dehydrogenase: lpdA.
* Oxaloacetate <=> L-Aspartate. L-Aspartate + 2-Oxoglutarate <=> Oxaloacetate + L-Glutamate (R00355, EC 2.6.1.1). Catalysed by aspartate aminotransferase: QQG91_09785.
* alpha-Isopropylmalate => (2R,3S)-3-Isopropylmalate. (2R,3S)-3-Isopropylmalate <=> alpha-Isopropylmalate (R10170, EC 4.2.1.33). Catalysed by 3-isopropylmalate/(R)-2-methylmalate dehydratase large subunit: leuC; 3-isopropylmalate/(R)-2-methylmalate dehydratase small subunit: leuD.
* (2R,3S)-3-Isopropylmalate => 4-Methyl-2-oxopentanoate. (2R,3S)-3-Isopropylmalate + NAD+ <=> 4-Methyl-2-oxopentanoate + CO2 + NADH + H+ (R10052, EC 1.1.1.85). Catalysed by 3-isopropylmalate dehydrogenase: leuB, QQG91_08915.
* 4-Methyl-2-oxopentanoate <=> L-Leucine. L-Leucine + 2-Oxoglutarate <=> 4-Methyl-2-oxopentanoate + L-Glutamate (R01090, EC 2.6.1.42). Catalysed by branched-chain amino acid aminotransferase: QQG91_05275, QQG91_13735.
* 4-Methyl-2-oxopentanoate => 3-Methylbutanoyl-CoA. 4-Methyl-2-oxopentanoate + CoA + NAD+ <=> 3-Methylbutanoyl-CoA + CO2 + NADH + H+ (R01651, EC 1.2.1.25). Catalysed by dihydrolipoyl dehydrogenase: lpdA.
* L-Alanine <=> Pyruvate. L-Alanine + Glyoxylate <=> Pyruvate + Glycine (R00369, EC 2.6.1.44). Catalysed by alanine-glyoxylate transaminase / serine-glyoxylate transaminase / serine-pyruvate transaminase: QQG91_10305.
* 2-(2'-Methylthio)ethylmalic acid <=> 3-(2'-Methylthio)ethylmalic acid (R08620, EC 4.2.1.170). Catalysed by 3-isopropylmalate/(R)-2-methylmalate dehydratase large subunit: leuC.
* Links 2-Oxo-5-methylthiopentanoic acid and Homomethionine. 2-Oxo-5-methylthiopentanoic acid + L-Amino acid <=> Homomethionine + 2-Oxo acid (R08622, EC 2.6.1.-). Catalysed by branched-chain amino acid aminotransferase: QQG91_05275, QQG91_13735.
* 2-(3'-Methylthio)propylmalic acid <=> 3-(3'-Methylthio)propylmalic acid (R08624, EC 4.2.1.170). Catalysed by 3-isopropylmalate/(R)-2-methylmalate dehydratase large subunit: leuC.
* Links 2-Oxo-6-methylthiohexanoic acid and Dihomomethionine. 2-Oxo-6-methylthiohexanoic acid + L-Amino acid <=> Dihomomethionine + 2-Oxo acid (R08626, EC 2.6.1.-). Catalysed by branched-chain amino acid aminotransferase: QQG91_05275, QQG91_13735.
* 2-(4'-Methylthio)butylmalic acid <=> 3-(4'-Methylthio)butylmalic acid (R08628, EC 4.2.1.170). Catalysed by 3-isopropylmalate/(R)-2-methylmalate dehydratase large subunit: leuC.
* 2-(5'-Methylthio)pentylmalic acid <=> 3-(5'-Methylthio)pentylmalic acid (R08634, EC 4.2.1.170). Catalysed by 3-isopropylmalate/(R)-2-methylmalate dehydratase large subunit: leuC.
* 2-(6'-Methylthio)hexylmalic acid <=> 3-(6'-Methylthio)hexylmalic acid (R08641, EC 4.2.1.170). Catalysed by 3-isopropylmalate/(R)-2-methylmalate dehydratase large subunit: leuC.
* 2-(7'-Methylthio)heptylmalic acid <=> 3-(7'-Methylthio)heptylmalic acid (R08645, EC 4.2.1.170). Catalysed by 3-isopropylmalate/(R)-2-methylmalate dehydratase large subunit: leuC.

[Modules complete in this genome]
* Valine/isoleucine biosynthesis, pyruvate => valine / 2-oxobutanoate => isoleucine (M00019)
* Ornithine biosynthesis, glutamate => ornithine (M00028)
* Citrate cycle, first carbon oxidation, oxaloacetate => 2-oxoglutarate (M00010)
* Citrate cycle, second carbon oxidation, 2-oxoglutarate => oxaloacetate (M00011)
* Leucine biosynthesis, 2-oxoisovalerate => 2-oxoisocaproate (M00432)
* Pyruvate oxidation, pyruvate => acetyl-CoA (M00307)
